One subsystem of Phycisphaera-mikurensis (paromita98/RECONSTRUCTION-OF-GENOME-SCALE-METABOLIC-MODEL), a genome-scale metabolic model of Phycisphaera mikurensis: 3 reactions.

1. 2-methyl-4-amino-5-hydroxymethylpyrimidine-diphosphate:4-methyl-5-(2-phosphoethyl)-thiazole 2-methyl-4-aminopyridine-5-methenyltransferase, EC 2.5.1.3
   4-Methyl-5--2-phosphoethyl-thiazole + 4-Amino-2-methyl-5-diphosphomethylpyrimidine => PPi + Thiamine phosphate  (cytosol)
   KEGG R03223; MetaNetX MNXR104908

2. ATP:thiamin-phosphate phosphotransferase, EC 2.7.4.16
   H+ + ATP + Thiamine phosphate => TPP + ADP  (cytosol)
   KEGG R00617; MetaNetX MNXR104907

3. thiamine-phosphate diphosphorylase, EC 2.5.1.3
   H+ + 4-Amino-2-methyl-5-diphosphomethylpyrimidine + 2-(2-Carboxy-4-methylthiazol-5-yl)ethyl phosphate => CO2 + PPi + Thiamine phosphate  (cytosol)

Subsystem: thiamine diphosphate biosynthesis I (E. coli)